Selenocompound metabolism in Pseudomonas mendocina (strain ymp)
Subsystem of Path2Models BMID000000140795, a genome-scale metabolic model of Pseudomonas mendocina (strain ymp). It holds 8 reactions and 12 genes.
The model assigns no subsystems; reactions are grouped by the KEGG pathway of their KEGG reaction, so a group may be only a fragment of its pathway. Arrows are two-way because the pipeline did not curate directions.

1. Hydrogen selenide:NADP+ oxidoreductase (MNXR15372_i), EC 1.8.1.2, 1.8.1.9
   2 H(+) + 3 H2O + 3 NADP(+) + hydrogen selenide <=> 5 H(+) + selenous acid + 3 NADPH  (intracellular)
   Genes: Pmen_0978 or Pmen_2389

2. R09367 (MNXR61124_i)
   H(+) + selenous acid + 4 glutathione <=> glutathione disulfide(2-) + 3 H2O + selenodiglutathione(2-)  (intracellular)

3. ATP:selenide, water phosphotransferase (MNXR4805_i), EC 2.7.9.3
   H2O + ATP + hydrogen selenide <=> H(+) + selenophosphate + AMP + phosphate  (intracellular)
   Genes: Pmen_2455 or MetaCyc_GHR6_2499_MONOMER

4. selenophosphate:L-seryl-tRNASec selenium transferase (MNXR55909_i), EC 2.9.1.1
   H(+) + phosphate + L-selenocysteinyl-tRNA(Sec) <=> selenophosphate + L-seryl-tRNA(Sec)  (intracellular)
   Genes: MetaCyc_GHR6_2498_MONOMER

5. ATP:selenate adenylyltransferase (MNXR55908_i), EC 2.7.7.4
   2 H(+) + selenic acid + ATP <=> 2 H(+) + diphosphate(3-) + adenosine 5'-phosphoselenate  (intracellular)
   Genes: Pmen_0890 or Pmen_0891 or MetaCyc_GHR6_894_MONOMER

6. Selenomethionine:tRNAMet ligase (AMP-forming) (MNXR59708_i), EC 6.1.1.10
   diphosphate(3-) + AMP + Sem-tRNA(Met) <=> L-selenomethionine + ATP + tRNA(Met)  (intracellular)
   Genes: Pmen_1405

7. 5-methyltetrahydropteroyltri-L-glutamate:L-selenohomocysteine Se-methyltransferase (MNXR61122_i), EC 2.1.1.13, 2.1.1.14
   5 H(+) + L-selenomethionine + tetrahydropteroyltri-L-glutamate(4-) <=> 5 H(+) + selenohomocysteine + 5-methyltetrahydropteroyltri-L-glutamate(4-)  (intracellular)
   Genes: Pmen_1683 or Pmen_2159 or MetaCyc_GHR6_1704_MONOMER

8. methaneselenol:NADP+ oxidoreductase (MNXR61128_i), EC 1.8.1.9
   2 H2O + 2 NADP(+) + methylselenol <=> 2 H(+) + Methylselenic acid + 2 NADPH  (intracellular)
   Genes: Pmen_0978 or Pmen_2389